Steroid degradation - Bacillus sp. Pc3
KEGG pathway bacp00984
Organism: Bacillus sp. Pc3 (Prokaryotes > Bacteria > Bacilli > Bacillus)
Derived from the reference map by orthology, which does not show that the pathway is active here.
Only part of this genome's gene assignments is listed here.
Class: Metabolism > Xenobiotics biodegradation and metabolism

[Reactions]
  3-[(3aS,4S,5R,7aS)-5-Hydroxy-7a-methyl-1-oxooctahydro-1H-inden-4-yl]-3-oxopropanoyl-CoA => Acetyl-CoA + (3aS,4S,5R,7aS)-5-Hydroxy-7a-methyl-1-oxooctahydro-1H-indene-4-carboxyl-CoA. 3-[(3aS,4S,5R,7aS)-5-Hydroxy-7a-methyl-1-oxooctahydro-1H-inden-4-yl]-3-oxopropanoyl-CoA + CoA <=> (3aS,4S,5R,7aS)-5-Hydroxy-7a-methyl-1-oxooctahydro-1H-indene-4-carboxyl-CoA + Acetyl-CoA (R13479, EC 2.3.1.16). Catalysed by acetyl-CoA acyltransferase: SB24_13780.
  9-Carboxy-6-methyl-3,7-dioxononanoyl-CoA => Acetyl-CoA + 7-Carboxy-4-methyl-5-oxoheptanoyl-CoA. 9-Carboxy-6-methyl-3,7-dioxononanoyl-CoA + CoA <=> 7-Carboxy-4-methyl-5-oxoheptanoyl-CoA + Acetyl-CoA (R13483, EC 2.3.1.16). Catalysed by acetyl-CoA acyltransferase: SB24_13780.
  3,24-Dioxocholest-4-en-26-oyl-CoA => Propanoyl-CoA + 3-Oxochol-4-en-24-oyl-CoA. 3,24-Dioxocholest-4-en-26-oyl-CoA + CoA <=> 3-Oxochol-4-en-24-oyl-CoA + Propanoyl-CoA (R13467, EC 2.3.1.16). Catalysed by acetyl-CoA acyltransferase: SB24_13780.
  3,22-Dioxochol-4-en-24-oyl-CoA => Acetyl-CoA + 3-Oxopregnene-20-carboxyl-CoA. 3,22-Dioxochol-4-en-24-oyl-CoA + CoA <=> 3-Oxopregnene-20-carboxyl-CoA + Acetyl-CoA (R13471, EC 2.3.1.16). Catalysed by acetyl-CoA acyltransferase: SB24_13780.
